One subsystem of EMBL GEMs Gordonia terrae 3612, a genome-scale metabolic model of Gordonia terrae 3612: 29 reactions and 19 genes.
The model file names no subsystems; reactions are grouped by the subsystem or pathway that their identifiers have in BiGG, VMH, KEGG or MetaCyc, so a group may be only a fragment of its pathway.

1. Calcium / sodium antiporter (1:1)
   Calcium [cytosol] + Sodium [periplasm] ⇌ Sodium [cytosol] + Calcium [periplasm]
   Genes: BCM27_RS02270 [WP_004021577_1]

2. Chloride transport out via proton antiport (2:1) (periplasm)
   H+ [cytosol] + 2 Chloride [periplasm] → 2 Chloride [cytosol] + H+ [periplasm]
   Genes: BCM27_RS20840 [WP_004020773_1]

3. Cobalt (Co+2) ABC transporter (periplasm)
   ATP [cytosol] + Co2+ [cytosol] + H2O [cytosol] → ADP [cytosol] + H+ [cytosol] + Phosphate [cytosol] + Co2+ [periplasm]
   Genes: BCM27_RS09060 [WP_004021708_1]

4. Cobalt (Co+2) transport out via proton antiport (periplasm)
   Co2+ [cytosol] + H+ [periplasm] → H+ [cytosol] + Co2+ [periplasm]
   Genes: BCM27_RS16350 [WP_004023059_1] or BCM27_RS20940 [WP_033206121_1]

5. FMNH2-dependent monooxygenase, EC 1.14.14.5
   Reduced FMN + Isethionic acid + O2 → FMN + Glycolaldehyde + H+ + H2O + Sulfite  (cytosol)
   Genes: BCM27_RS17455 [WP_004022573_1]

6. FMNH2-dependent monooxygenase (methanesulfonate), EC 1.14.14.5
   Reduced FMN + Methanesulfonate + O2 → Formaldehyde + FMN + H+ + H2O + Sulfite  (cytosol)
   Genes: BCM27_RS17455 [WP_004022573_1]

7. FMNH2-dependent monooxygenase (ethanesulfonate)
   Ethanesulfonate + Reduced FMN + O2 → Acetaldehyde + FMN + H+ + H2O + Sulfite  (cytosol)
   Genes: BCM27_RS17455 [WP_004022573_1]

8. FMNH2-dependent monooxygenase (butanesulfonate), EC 1.14.14.5
   Butanesulfonate + Reduced FMN + O2 → Butanal + FMN + H+ + H2O + Sulfite  (cytosol)
   Genes: BCM27_RS17455 [WP_004022573_1]

9. FMNH2-dependent monooxygenase (sulfoacetate)
   Reduced FMN + O2 + Sulfoacetate → FMN + Glyoxylate + H+ + H2O + Sulfite  (cytosol)
   Genes: BCM27_RS17455 [WP_004022573_1]

10. Enterochelin transport (secretion periplasm)
   Enterochelin [periplasm] + H+ [periplasm] → H+ [cytosol] + Enterochelin [extracellular space]

11. Magnesium (Mg+2) ABC transporter (ubtake, periplasm), EC 3.6.3.2
   ATP [cytosol] + H2O [cytosol] + Magnesium [periplasm] → ADP [cytosol] + H+ [cytosol] + Magnesium [cytosol] + Phosphate [cytosol]
   Genes: mgtE [WP_004019302_1] or BCM27_RS09335 [WP_004021653_1]

12. Manganese (Mn+2) transport out via proton antiport (periplasm)
   Mn2+ [cytosol] + H+ [periplasm] → H+ [cytosol] + Mn2+ [periplasm]
   Genes: BCM27_RS16350 [WP_004023059_1] or BCM27_RS20940 [WP_033206121_1]

13. Sodium proton antiporter (H:NA is 2) (periplasm)
   Sodium [cytosol] + 2 H+ [periplasm] → 2 H+ [cytosol] + Sodium [periplasm]
   Genes: nhaA [WP_004020034_1]

14. Sodium transport out via proton antiport (cytoplasm to periplasm)
   Sodium [cytosol] + H+ [periplasm] → H+ [cytosol] + Sodium [periplasm]
   Genes: BCM27_RS15015 [WP_004019845_1] or BCM27_RS07735 [WP_004019994_1]

15. Ammonia reversible transport (periplasm)
   Ammonium [periplasm] ⇌ Ammonium [cytosol]
   Genes: none (spontaneous)

16. Nickle (Ni+2) transport out via proton antiport (periplasm)
   Nickel [cytosol] + H+ [periplasm] → H+ [cytosol] + Nickel [periplasm]
   Genes: BCM27_RS16350 [WP_004023059_1] or BCM27_RS20940 [WP_033206121_1]

17. O2 transport via diffusion (periplasm)
   O2 [periplasm] ⇌ O2 [cytosol]
   Genes: none (spontaneous)

18. Phosphate reversible transport via symport (periplasm)
   H+ [periplasm] + Phosphate [periplasm] ⇌ H+ [cytosol] + Phosphate [cytosol]

19. Salmochelin S4 Fe III transport via ABC system periplasm
   ATP [cytosol] + H2O [cytosol] + Salmochelin-S4-Fe-III [periplasm] → ADP [cytosol] + H+ [cytosol] + Phosphate [cytosol] + Salmochelin-S4-Fe-III [cytosol]
   Genes: BCM27_RS01725 [WP_004021833_1] and BCM27_RS01720 [WP_004021834_1] and BCM27_RS21735 [WP_033204809_1] and WP_051987109.1

20. Salmochelin S4 Fe III reduction Fe III unloading
   Reduced riboflavin + 2 Salmochelin-S4-Fe-III → 2 Fe2+ + 2 H+ + Riboflavin + 2 Salmochelin-S4  (cytosol)

21. Iron (Fe+2) transport out via proton antiport (periplasm)
   Fe2+ [cytosol] + H+ [periplasm] → H+ [cytosol] + Fe2+ [periplasm]
   Genes: BCM27_RS16350 [WP_004023059_1]

22. Iron (II) transport via ABC system (periplasm)
   ATP [cytosol] + H2O [cytosol] + Fe2+ [periplasm] → ADP [cytosol] + Fe2+ [cytosol] + H+ [cytosol] + Phosphate [cytosol]
   Genes: obgE [WP_004019627_1] or BCM27_RS04210 [WP_004020737_1]

23. Ferroxidase, EC 1.16.3.1
   4 Fe2+ + 4 H+ + O2 → 4 Fe3+ + 2 H2O  (periplasm)

24. Salmochelin S4 transport secretion periplasm
   H+ [periplasm] + Salmochelin-S4 [periplasm] → H+ [cytosol] + Salmochelin-S4 [extracellular space]

25. Zinc (Zn+2) transport out via proton antiport (periplasm)
   Zinc [cytosol] + H+ [periplasm] → H+ [cytosol] + Zinc [periplasm]
   Genes: BCM27_RS16350 [WP_004023059_1] or BCM27_RS20940 [WP_033206121_1]

26. Cadmium (Cd+2) transport out via proton antiport (periplasm)
   Cadmium [cytosol] + H+ [periplasm] → H+ [cytosol] + Cadmium [periplasm]
   Genes: BCM27_RS16350 [WP_004023059_1] or BCM27_RS20940 [WP_033206121_1]

27. Cadmium (+2) transport in via permease (no H+)
   Cadmium [periplasm] → Cadmium [cytosol]

28. Potassium transport in via proton symport (periplasm)
   H+ [periplasm] + Potassium [periplasm] → H+ [cytosol] + Potassium [cytosol]
   Genes: BCM27_RS11625 [WP_004018835_1]

29. Potassium transport out via proton antiport (periplasm)
   Potassium [cytosol] + H+ [periplasm] → H+ [cytosol] + Potassium [periplasm]
   Genes: BCM27_RS15015 [WP_004019845_1] or BCM27_RS08155 [WP_004022656_1]

Genes: BCM27_RS02270, BCM27_RS16350, BCM27_RS20940, BCM27_RS20840, BCM27_RS09060, BCM27_RS17455, obgE, BCM27_RS04210, BCM27_RS11625, BCM27_RS15015, BCM27_RS08155, mgtE, BCM27_RS09335, nhaA, BCM27_RS07735, BCM27_RS01725, BCM27_RS01720, BCM27_RS21735, WP_051987109.1

Subsystem: Inorganic Ion Transport and Metabolism